# Metabolic pathways - Gottschalkiaceae bacterium SANA (part 2 of 3)
KEGG pathway gbx01100
Organism: Gottschalkiaceae bacterium SANA (Prokaryotes > Bacteria > other Bacillota > unclassified Gottschalkiaceae)
Derived from the reference map by orthology, which does not show that the pathway is active here.
Only part of this genome's gene assignments is listed here.

Cobalamin biosynthesis, cobyrinate a,c-diamide => cobalamin (module M00122, partly present)
Alternative to steps 3-4: Adenosyl cobyrinate hexaamide <=> Adenosyl cobinamide phosphate. Adenosyl cobyrinate hexaamide + D-1-Aminopropan-2-ol O-phosphate + ATP <=> Adenosyl cobinamide phosphate + ADP + Orthophosphate (R06529, EC 6.3.1.10). Catalysed by adenosylcobinamide-phosphate synthase: cbiB.
Step 5: Adenosyl cobinamide phosphate <=> Adenosine-GDP-cobinamide. Adenosyl cobinamide phosphate + GTP <=> Adenosine-GDP-cobinamide + Diphosphate (R05222, EC 2.7.7.62). Catalysed by adenosylcobinamide kinase / adenosylcobinamide-phosphate guanylyltransferase: cobU.
Step 6: New starting compound: Dimethylbenzimidazole <=> N1-(5-Phospho-alpha-D-ribosyl)-5,6-dimethylbenzimidazole. Nicotinate D-ribonucleotide + Dimethylbenzimidazole <=> Nicotinate + N1-(5-Phospho-alpha-D-ribosyl)-5,6-dimethylbenzimidazole + H+ (R04148, EC 2.4.2.21). Catalysed by nicotinate-nucleotide--dimethylbenzimidazole phosphoribosyltransferase: cobT (SANA_14380).
Step 7: N1-(5-Phospho-alpha-D-ribosyl)-5,6-dimethylbenzimidazole <=> alpha-Ribazole. Reaction R04594.
Step 8: Adenosine-GDP-cobinamide + alpha-Ribazole <=> Cobamide coenzyme. Cobamide coenzyme + GMP <=> Adenosine-GDP-cobinamide + alpha-Ribazole (R05223, EC 2.7.8.26). Catalysed by adenosylcobinamide-GDP ribazoletransferase: cobS (SANA_16360).

Shikimate pathway, phosphoenolpyruvate + erythrose-4P => chorismate (module M00022, partly present)
Step 1: Phosphoenolpyruvate + D-Erythrose 4-phosphate <=> 2-Dehydro-3-deoxy-D-arabino-heptonate 7-phosphate. Phosphoenolpyruvate + D-Erythrose 4-phosphate + H2O <=> 2-Dehydro-3-deoxy-D-arabino-heptonate 7-phosphate + Orthophosphate (R01826, EC 2.5.1.54). Catalysed by 3-deoxy-7-phosphoheptulonate synthase: SANA_04080; 3-deoxy-7-phosphoheptulonate synthase: aroF (SANA_11080).
Step 2: 2-Dehydro-3-deoxy-D-arabino-heptonate 7-phosphate <=> 3-Dehydroquinate. 2-Dehydro-3-deoxy-D-arabino-heptonate 7-phosphate <=> 3-Dehydroquinate + Orthophosphate (R03083, EC 4.2.3.4). Catalysed by 3-dehydroquinate synthase: aroB (SANA_11100).
Step 3: 3-Dehydroquinate <=> 3-Dehydroshikimate. 3-Dehydroquinate <=> 3-Dehydroshikimate + H2O (R03084, EC 4.2.1.10). Catalysed by 3-dehydroquinate dehydratase II: aroQ (SANA_05700).
Step 4: 3-Dehydroshikimate <=> Shikimate. Reaction R02413.
Step 5: Shikimate <=> Shikimate 3-phosphate. ATP + Shikimate <=> ADP + Shikimate 3-phosphate (R02412, EC 2.7.1.71). Catalysed by shikimate kinase: SANA_17710.
Step 6: Shikimate 3-phosphate <=> 5-O-(1-Carboxyvinyl)-3-phosphoshikimate. Phosphoenolpyruvate + Shikimate 3-phosphate <=> Orthophosphate + 5-O-(1-Carboxyvinyl)-3-phosphoshikimate (R03460, EC 2.5.1.19). Catalysed by 3-phosphoshikimate 1-carboxyvinyltransferase: aroA_1 (SANA_05710), aroA_2 (SANA_11110).
Step 7: 5-O-(1-Carboxyvinyl)-3-phosphoshikimate <=> Chorismate. 5-O-(1-Carboxyvinyl)-3-phosphoshikimate <=> Chorismate + Orthophosphate (R01714, EC 4.2.3.5). Catalysed by chorismate synthase: aroC (SANA_11120).

Methionine biosynthesis, aspartate => homoserine => methionine (module M00017, partly present)
Step 1: L-Aspartate <=> 4-Phospho-L-aspartate. Reaction R00480 (SANA_00630, SANA_25860), as in step 1 of module M00016.
Step 2: 4-Phospho-L-aspartate <=> L-Aspartate 4-semialdehyde. Reaction R02291.
Step 3: L-Aspartate 4-semialdehyde <=> L-Homoserine. L-Homoserine + NAD+ <=> L-Aspartate 4-semialdehyde + NADH + H+ (R01773, EC 1.1.1.3). Catalysed by homoserine dehydrogenase: SANA_25850. Alternatively: L-Homoserine + NADP+ <=> L-Aspartate 4-semialdehyde + NADPH + H+ (R01775, EC 1.1.1.3). Catalysed by homoserine dehydrogenase: SANA_25850.
Step 4: L-Homoserine <=> O-Succinyl-L-homoserine. Succinyl-CoA + L-Homoserine <=> CoA + O-Succinyl-L-homoserine (R01777, EC 2.3.1.46). Catalysed by homoserine O-succinyltransferase/O-acetyltransferase: metA (SANA_24420).
Step 5: O-Succinyl-L-homoserine <=> L-Cystathionine. Reaction R03260.
Step 6: From the product of step 3: L-Homoserine <=> O-Phospho-L-homoserine. ATP + L-Homoserine <=> ADP + O-Phospho-L-homoserine (R01771, EC 2.7.1.39). Catalysed by homoserine kinase: thrB (SANA_25830).
Step 7: O-Phospho-L-homoserine <=> L-Cystathionine. Reaction R13363.
Step 8: L-Cystathionine <=> L-Homocysteine. L-Cystathionine + H2O <=> L-Homocysteine + Ammonia + Pyruvate (R01286, EC 4.4.1.13). Catalysed by cysteine-S-conjugate beta-lyase: SANA_01680, SANA_02060, SANA_07960.
Step 9: L-Homocysteine <=> L-Methionine. Reaction R00946 or R04405.

Pimeloyl-ACP biosynthesis, BioC-BioH pathway, malonyl-ACP => pimeloyl-ACP (module M00572, partly present)
Step 1: Malonyl-[acyl-carrier protein] <=> Malonyl-[acp] methyl ester. Reaction R09543.
Step 2: Malonyl-[acp] methyl ester <=> 3-Ketoglutaryl-[acp] methyl ester. Malonyl-[acp] methyl ester + Malonyl-[acyl-carrier protein] <=> 3-Ketoglutaryl-[acp] methyl ester + CO2 + Acyl-carrier protein (R10115, EC 2.3.1.179). Catalysed by 3-oxoacyl-[acyl-carrier-protein] synthase II: fabF.
Step 3: 3-Ketoglutaryl-[acp] methyl ester <=> 3-Hydroxyglutaryl-[acp] methyl ester. 3-Ketoglutaryl-[acp] methyl ester + NADPH + H+ <=> 3-Hydroxyglutaryl-[acp] methyl ester + NADP+ (R10116, EC 1.1.1.100). Catalysed by 3-oxoacyl-[acyl-carrier protein] reductase: SANA_21060, fabG_1, fabG_2.
Step 4: 3-Hydroxyglutaryl-[acp] methyl ester <=> Enoylglutaryl-[acp] methyl ester. 3-Hydroxyglutaryl-[acp] methyl ester <=> Enoylglutaryl-[acp] methyl ester + H2O (R10117, EC 4.2.1.59). Catalysed by 3-hydroxyacyl-[acyl-carrier-protein] dehydratase: fabZ.
Step 5: Enoylglutaryl-[acp] methyl ester <=> Glutaryl-[acp] methyl ester. Reaction R10118.
Step 6: Glutaryl-[acp] methyl ester <=> 3-Ketopimeloyl-[acp] methyl ester. Glutaryl-[acp] methyl ester + Malonyl-[acyl-carrier protein] <=> 3-Ketopimeloyl-[acp] methyl ester + CO2 + Acyl-carrier protein (R10119, EC 2.3.1.179). Catalysed by 3-oxoacyl-[acyl-carrier-protein] synthase II: fabF.
Step 7: 3-Ketopimeloyl-[acp] methyl ester <=> 3-Hydroxypimeloyl-[acp] methyl ester. 3-Ketopimeloyl-[acp] methyl ester + NADPH + H+ <=> 3-Hydroxypimeloyl-[acp] methyl ester + NADP+ (R10120, EC 1.1.1.100). Catalysed by 3-oxoacyl-[acyl-carrier protein] reductase: SANA_21060, fabG_1, fabG_2.
Step 8: 3-Hydroxypimeloyl-[acp] methyl ester <=> Enoylpimeloyl-[acp] methyl ester. 3-Hydroxypimeloyl-[acp] methyl ester <=> Enoylpimeloyl-[acp] methyl ester + H2O (R10121, EC 4.2.1.59). Catalysed by 3-hydroxyacyl-[acyl-carrier-protein] dehydratase: fabZ.
Step 9: Enoylpimeloyl-[acp] methyl ester <=> Pimeloyl-[acyl-carrier protein] methyl ester. Reaction R10122.
Step 10: Pimeloyl-[acyl-carrier protein] methyl ester <=> Pimeloyl-[acyl-carrier protein]. Reaction R09725.

C5 isoprenoid biosynthesis, non-mevalonate pathway (module M00096, partly present)
Step 1: D-Glyceraldehyde 3-phosphate + Pyruvate <=> 1-Deoxy-D-xylulose 5-phosphate. Reaction R05636.
Step 2: 1-Deoxy-D-xylulose 5-phosphate <=> 2-C-Methyl-D-erythritol 4-phosphate. Reaction R05688.
Step 3: 2-C-Methyl-D-erythritol 4-phosphate <=> 4-(Cytidine 5'-diphospho)-2-C-methyl-D-erythritol. 2-C-Methyl-D-erythritol 4-phosphate + CTP <=> 4-(Cytidine 5'-diphospho)-2-C-methyl-D-erythritol + Diphosphate (R05633, EC 2.7.7.60). Catalysed by 2-C-methyl-D-erythritol 4-phosphate cytidylyltransferase: ispD (SANA_10290).
Step 4: 4-(Cytidine 5'-diphospho)-2-C-methyl-D-erythritol <=> 2-Phospho-4-(cytidine 5'-diphospho)-2-C-methyl-D-erythritol. 4-(Cytidine 5'-diphospho)-2-C-methyl-D-erythritol + ATP <=> 2-Phospho-4-(cytidine 5'-diphospho)-2-C-methyl-D-erythritol + ADP (R05634, EC 2.7.1.148). Catalysed by 4-diphosphocytidyl-2-C-methyl-D-erythritol kinase: ispE (SANA_31340).
Step 5: 2-Phospho-4-(cytidine 5'-diphospho)-2-C-methyl-D-erythritol <=> 2-C-Methyl-D-erythritol 2,4-cyclodiphosphate. 2-Phospho-4-(cytidine 5'-diphospho)-2-C-methyl-D-erythritol <=> 2-C-Methyl-D-erythritol 2,4-cyclodiphosphate + CMP (R05637, EC 4.6.1.12). Catalysed by 2-C-methyl-D-erythritol 2,4-cyclodiphosphate synthase: ispF (SANA_23890).
Step 6: 2-C-Methyl-D-erythritol 2,4-cyclodiphosphate <=> 1-Hydroxy-2-methyl-2-butenyl 4-diphosphate. 2-C-Methyl-D-erythritol 2,4-cyclodiphosphate + 2 Reduced ferredoxin <=> 1-Hydroxy-2-methyl-2-butenyl 4-diphosphate + H2O + 2 Oxidized ferredoxin (R08689, EC 1.17.7.1). Catalysed by (E)-4-hydroxy-3-methylbut-2-enyl-diphosphate synthase: ispG (SANA_17120). Alternatively: 1-Hydroxy-2-methyl-2-butenyl 4-diphosphate + H2O + Oxidized flavodoxin <=> 2-C-Methyl-D-erythritol 2,4-cyclodiphosphate + Reduced flavodoxin (R10859, EC 1.17.7.3). Catalysed by (E)-4-hydroxy-3-methylbut-2-enyl-diphosphate synthase: ispG.
Step 7: 1-Hydroxy-2-methyl-2-butenyl 4-diphosphate <=> Isopentenyl diphosphate. Reaction R05884.
Step 8: Isopentenyl diphosphate <=> Dimethylallyl diphosphate. Reaction R01123.

Deoxyribonucleotide biosynthesis, ADP/GDP/CDP/UDP => dATP/dGTP/dCTP/dUTP (module M00053, partly present)
Step 1: ADP <=> dADP. Reaction R02017.
Step 2: dADP <=> dATP. ATP + dADP <=> ADP + dATP (R01137, EC 2.7.4.6). Catalysed by nucleoside-diphosphate kinase: ndk.
Step 3: New starting compound: GDP <=> dGDP. Reaction R02019.
Step 4: dGDP <=> dGTP. ATP + dGDP <=> ADP + dGTP (R01857, EC 2.7.4.6). Catalysed by nucleoside-diphosphate kinase: ndk.
Step 5: New starting compound: CDP <=> dCDP. Reaction R02024.
Step 6: dCDP <=> dCTP. ATP + dCDP <=> ADP + dCTP (R02326, EC 2.7.4.6). Catalysed by nucleoside-diphosphate kinase: ndk.
Step 7: New starting compound: UDP <=> dUDP. Reaction R02018.
Step 8: dUDP <=> dUTP. ATP + dUDP <=> ADP + dUTP (R02331, EC 2.7.4.6). Catalysed by nucleoside-diphosphate kinase: ndk.

Glycine cleavage system (module M00621, partly present)
Step 1: Glycine + Lipoylprotein <=> [Protein]-S8-aminomethyldihydrolipoyllysine + CO2 (R03425, EC 1.4.4.2). Catalysed by glycine cleavage system P protein (glycine dehydrogenase) subunit 1: gcvPA (SANA_32160).
Step 2: [Protein]-S8-aminomethyldihydrolipoyllysine + Tetrahydrofolate <=> Dihydrolipoylprotein + 5,10-Methylenetetrahydrofolate + Ammonia (R04125, EC 2.1.2.10). Catalysed by glycine cleavage system T protein (aminomethyltransferase): gcvT (SANA_32180).
Step 3: Dihydrolipoylprotein <=> Lipoylprotein. Dihydrolipoylprotein + NAD+ <=> Lipoylprotein + NADH + H+ (R03815, EC 1.8.1.4). Catalysed by dihydrolipoyl dehydrogenase: lpdA_1, lpdA_2, lpdA_3, lpdA_4.
Step 4: From the substrate of step 2: Glycine + Tetrahydrofolate <=> Ammonia + 5,10-Methylenetetrahydrofolate. Glycine + Tetrahydrofolate + NAD+ <=> 5,10-Methylenetetrahydrofolate + Ammonia + CO2 + NADH + H+ (R01221, EC 1.4.1.27). Catalysed by glycine cleavage system P protein (glycine dehydrogenase) subunit 1: gcvPA; dihydrolipoyl dehydrogenase: lpdA_1, lpdA_2, lpdA_3, lpdA_4; glycine cleavage system T protein (aminomethyltransferase): gcvT; glycine cleavage system H protein: gcvH (SANA_32170).

Adenine ribonucleotide degradation, AMP => Urate (module M00958, partly present)
Step 1: AMP <=> IMP. Reaction R00181.
Step 2: IMP <=> Inosine. IMP + H2O <=> Inosine + Orthophosphate (R01126, EC 3.1.3.5). Catalysed by 5'/3'-nucleotidase: surE (SANA_06090).
Step 3: From the substrate of step 1: AMP <=> Adenosine. AMP + H2O <=> Adenosine + Orthophosphate (R00183, EC 3.1.3.5). Catalysed by 5'/3'-nucleotidase: surE.
Step 4: Adenosine <=> Inosine. Adenosine + H2O <=> Inosine + Ammonia (R01560, EC 3.5.4.4). Catalysed by purine-nucleoside/S-methyl-5'-thioadenosine phosphorylase / adenosine deaminase: pgeF (SANA_22150).
Step 5: Inosine <=> Hypoxanthine. Inosine + Orthophosphate <=> Hypoxanthine + alpha-D-Ribose 1-phosphate (R01863, EC 2.4.2.1). Catalysed by purine-nucleoside phosphorylase: deoD_1 (SANA_04350), deoD_2 (SANA_04390), deoD_3 (SANA_08460), deoD_4 (SANA_21820); purine-nucleoside/S-methyl-5'-thioadenosine phosphorylase / adenosine deaminase: pgeF.
Step 6: Hypoxanthine <=> Xanthine. Reaction R01768 or R01769.
Step 7: Xanthine <=> Urate. Reaction R02103 or R02107.

Ornithine-ammonia cycle (module M00978, partly present)
Step 1: Ammonia <=> L-Glutamine. ATP + L-Glutamate + Ammonia <=> ADP + Orthophosphate + L-Glutamine (R00253, EC 6.3.1.2). Catalysed by glutamine synthetase: glnA (SANA_16050).
Step 2: L-Glutamine <=> Carbamoyl phosphate. 2 ATP + L-Glutamine + HCO3- + H2O <=> 2 ADP + Orthophosphate + L-Glutamate + Carbamoyl phosphate (R00575, EC 6.3.5.5). Catalysed by carbamoyl-phosphate synthase large subunit: carB_1 (SANA_10460), carB_2 (SANA_20480), SANA_29090.
Step 3: Carbamoyl phosphate <=> L-Citrulline. Carbamoyl phosphate + L-Ornithine <=> Orthophosphate + L-Citrulline (R01398, EC 2.1.3.3). Catalysed by ornithine carbamoyltransferase: argF (SANA_16650).
Step 4: L-Citrulline <=> N-(L-Arginino)succinate. Reaction R01954.
Step 5: N-(L-Arginino)succinate <=> L-Arginine. N-(L-Arginino)succinate <=> Fumarate + L-Arginine (R01086, EC 4.3.2.1). Catalysed by argininosuccinate lyase: argH (SANA_20550).
Step 6: L-Arginine <=> CO2 + Ammonia. Reaction R13308.

Biotin biosynthesis, pimeloyl-ACP/CoA => biotin (module M00123, partly present)
Step 1: Pimeloyl-[acyl-carrier protein] <=> 8-Amino-7-oxononanoate. Reaction R10124.
Step 2: New starting compound: Pimeloyl-CoA <=> 8-Amino-7-oxononanoate. Reaction R03210.
Step 3: 8-Amino-7-oxononanoate <=> 7,8-Diaminononanoate. S-Adenosyl-L-methionine + 8-Amino-7-oxononanoate <=> S-Adenosyl-4-methylthio-2-oxobutanoate + 7,8-Diaminononanoate (R03231, EC 2.6.1.62). Catalysed by adenosylmethionine---8-amino-7-oxononanoate aminotransferase: bioA (SANA_13940).
Step 4: 7,8-Diaminononanoate <=> Dethiobiotin. ATP + 7,8-Diaminononanoate + CO2 <=> ADP + Orthophosphate + Dethiobiotin (R03182, EC 6.3.3.3). Catalysed by dethiobiotin synthetase: bioD (SANA_13950).
Step 5: Dethiobiotin <=> Biotin. Dethiobiotin + Sulfur donor + 2 S-Adenosyl-L-methionine + 2 e- + 2 H+ <=> Biotin + 2 L-Methionine + 2 5'-Deoxyadenosine (R01078, EC 2.8.1.6). Catalysed by biotin synthase: hydE (SANA_05540), bioB (SANA_13920).

Guanine ribonucleotide degradation, GMP => Urate (module M00959, partly present)
Step 1: GMP <=> Guanosine. GMP + H2O <=> Guanosine + Orthophosphate (R01227, EC 3.1.3.5). Catalysed by 5'/3'-nucleotidase: surE.
Step 2: Guanosine <=> Guanine. Guanosine + Orthophosphate <=> Guanine + alpha-D-Ribose 1-phosphate (R02147, EC 2.4.2.1, 2.4.2.15). Catalysed by purine-nucleoside phosphorylase: deoD_1, deoD_2, deoD_3, deoD_4; purine-nucleoside/S-methyl-5'-thioadenosine phosphorylase / adenosine deaminase: pgeF; guanosine phosphorylase: udp (SANA_30400).
Step 3: Guanine <=> Xanthine. Guanine + H2O <=> Xanthine + Ammonia (R01676, EC 3.5.4.3). Catalysed by guanine deaminase: guaD (SANA_01600).
Step 4: Xanthine <=> Urate. Reaction R02103 or R02107.

Methionine degradation (module M00035, partly present)
Step 1: L-Methionine <=> S-Adenosyl-L-methionine. Orthophosphate + Diphosphate + S-Adenosyl-L-methionine <=> ATP + L-Methionine + H2O (R00177, EC 2.5.1.6). Catalysed by S-adenosylmethionine synthetase: metK (SANA_26770).
Step 2: S-Adenosyl-L-methionine <=> S-Adenosyl-L-homocysteine. S-Adenosyl-L-methionine + DNA cytosine <=> S-Adenosyl-L-homocysteine + 5-Methylcytosine in DNA (R04858, EC 2.1.1.37). Catalysed by DNA (cytosine-5)-methyltransferase 1: SANA_03520.
Step 3: S-Adenosyl-L-homocysteine <=> L-Homocysteine. Reaction R00192.
Step 4: L-Serine + L-Homocysteine <=> L-Cystathionine. Reaction R01290.

Glycogen degradation, glycogen => glucose-6P (module M00855, partly present)
Step 1: Starch <=> D-Glucose 1-phosphate. Starch + Orthophosphate <=> Amylose + D-Glucose 1-phosphate (R02111, EC 2.4.1.1). Catalysed by glycogen phosphorylase: glgP (SANA_31880).
Step 2: D-Glucose 1-phosphate <=> D-Glucose 6-phosphate (R08639, EC 5.4.2.2). Catalysed by phosphoglucomutase: SANA_11430.

Lipoic acid biosynthesis, plants and bacteria, octanoyl-ACP => dihydrolipoyl-E2/H (module M00881, partly present)
Step 1: Octanoyl-[acp] <=> [Lipoyl-carrier protein E2]-N6-octanoyl-L-lysine. Reaction R12427.
Step 2: [Lipoyl-carrier protein E2]-N6-octanoyl-L-lysine <=> Enzyme N6-(dihydrolipoyl)lysine. [Lipoyl-carrier protein E2]-N6-octanoyl-L-lysine + [Fe-S] cluster scaffold protein carrying a [4Fe-4S]2+ cluster + 2 S-Adenosyl-L-methionine + 2 Reduced [2Fe-2S] ferredoxin + 8 H+ <=> Enzyme N6-(dihydrolipoyl)lysine + [Fe-S] cluster scaffold protein + 2 Hydrogen sulfide + 4 Fe2+ + 2 L-Methionine + 2 5'-Deoxyadenosine + 2 Oxidized [2Fe-2S] ferredoxin (R12423, EC 2.8.1.8). Catalysed by lipoyl synthase: lipA (SANA_32320).
Step 3: From the substrate of step 1: Octanoyl-[acp] <=> [Glycine cleavage system H]-N6-octanoyl-L-lysine. Reaction R12428.
Step 4: [Glycine cleavage system H]-N6-octanoyl-L-lysine <=> Dihydrolipoylprotein. [Glycine cleavage system H]-N6-octanoyl-L-lysine + [Fe-S] cluster scaffold protein carrying a [4Fe-4S]2+ cluster + 2 S-Adenosyl-L-methionine + 2 Reduced [2Fe-2S] ferredoxin + 8 H+ <=> Dihydrolipoylprotein + [Fe-S] cluster scaffold protein + 2 Hydrogen sulfide + 4 Fe2+ + 2 L-Methionine + 2 5'-Deoxyadenosine + 2 Oxidized [2Fe-2S] ferredoxin (R12424, EC 2.8.1.8). Catalysed by lipoyl synthase: lipA.

Further reactions
Hexanoyl-CoA <=> trans-Hex-2-enoyl-CoA. Hexanoyl-CoA + FAD <=> trans-Hex-2-enoyl-CoA + FADH2 (R04751, EC 1.3.8.1). Catalysed by butyryl-CoA dehydrogenase: SANA_28300.
3-Oxohexanoyl-CoA <=> Butanoyl-CoA + Acetyl-CoA. Acetyl-CoA + Butanoyl-CoA <=> CoA + 3-Oxohexanoyl-CoA (R01177, EC 2.3.1.9). Catalysed by acetyl-CoA C-acetyltransferase: SANA_29710.
Butanoyl-CoA <=> Crotonoyl-CoA. Butanoyl-CoA + FAD <=> FADH2 + Crotonoyl-CoA (R01175, EC 1.3.8.1). Catalysed by butyryl-CoA dehydrogenase: SANA_28300.
Acetoacetyl-CoA <=> Acetyl-CoA. 2 Acetyl-CoA <=> CoA + Acetoacetyl-CoA (R00238, EC 2.3.1.9). Catalysed by acetyl-CoA C-acetyltransferase: SANA_29710.
Acetyl-CoA <=> Malonyl-CoA. ATP + Acetyl-CoA + HCO3- <=> ADP + Orthophosphate + Malonyl-CoA (R00742, EC 6.4.1.2). Catalysed by acetyl-CoA carboxylase carboxyl transferase subunit beta: accD (SANA_22460); acetyl-CoA carboxylase biotin carboxyl carrier protein: accB (SANA_22480).
(S)-Methylmalonyl-CoA <=> (R)-Methylmalonyl-CoA. (R)-Methylmalonyl-CoA <=> (S)-Methylmalonyl-CoA (R02765, EC 5.1.99.1). Catalysed by methylmalonyl-CoA/ethylmalonyl-CoA epimerase: mce (SANA_24030).
Malonyl-CoA + Acyl-carrier protein <=> Malonyl-[acyl-carrier protein]. Malonyl-CoA + Acyl-carrier protein <=> CoA + Malonyl-[acyl-carrier protein] (R01626, EC 2.3.1.39). Catalysed by [acyl-carrier-protein] S-malonyltransferase: fabD (SANA_22410).
Acetaldehyde <=> Acetyl-CoA. Acetaldehyde + CoA + NAD+ <=> Acetyl-CoA + NADH + H+ (R00228, EC 1.2.1.10). Catalysed by acetaldehyde dehydrogenase / alcohol dehydrogenase: adhE (SANA_25870).
Pyruvate <=> Phosphoenolpyruvate. ATP + Pyruvate + Orthophosphate <=> AMP + Phosphoenolpyruvate + Diphosphate (R00206, EC 2.7.9.1). Catalysed by pyruvate, orthophosphate dikinase: ppdK (SANA_18900).
Pyruvate <=> Oxaloacetate. ATP + Pyruvate + HCO3- <=> ADP + Orthophosphate + Oxaloacetate (R00344, EC 6.4.1.1). Catalysed by pyruvate carboxylase: SANA_10740.
(2S)-Ethylmalonyl-CoA <=> (2R)-Ethylmalonyl-CoA (R09979, EC 5.1.99.1). Catalysed by methylmalonyl-CoA/ethylmalonyl-CoA epimerase: mce.
2-Oxoglutarate <=> L-Glutamate. L-Glutamate + NADP+ + H2O <=> 2-Oxoglutarate + Ammonia + NADPH + H+ (R00248, EC 1.4.1.13). Catalysed by glutamate synthase (NADPH) large chain: gltB (SANA_08520).
D-Ribose 5-phosphate <=> D-Ribulose 5-phosphate (R01056, EC 5.3.1.6). Catalysed by ribose 5-phosphate isomerase B: rpiB (SANA_30790).
D-Xylulose 5-phosphate <=> D-Ribulose 5-phosphate. D-Ribulose 5-phosphate <=> D-Xylulose 5-phosphate (R01529, EC 5.1.3.1). Catalysed by ribulose-phosphate 3-epimerase: rpe (SANA_17980).
5-Methylthio-D-ribose <=> S-Methyl-5-thio-D-ribose 1-phosphate. ATP + 5-Methylthio-D-ribose <=> ADP + S-Methyl-5-thio-D-ribose 1-phosphate (R04143, EC 2.7.1.100). Catalysed by 5-methylthioribose kinase: mtnK (SANA_02630).
5'-Methylthioadenosine <=> S-Methyl-5-thio-D-ribose 1-phosphate. 5'-Methylthioadenosine + Orthophosphate <=> Adenine + S-Methyl-5-thio-D-ribose 1-phosphate (R01402, EC 2.4.2.28). Catalysed by purine-nucleoside/S-methyl-5'-thioadenosine phosphorylase / adenosine deaminase: pgeF.
S-Methyl-5-thio-D-ribose 1-phosphate <=> S-Methyl-5-thio-D-ribulose 1-phosphate (R04420, EC 5.3.1.23). Catalysed by methylthioribose-1-phosphate isomerase: mtnA (SANA_20670).
Cobalt-sirohydrochlorin <=> Cobalt-factor III. Cobalt-sirohydrochlorin + S-Adenosyl-L-methionine <=> Cobalt-factor III + S-Adenosyl-L-homocysteine (R05808, EC 2.1.1.151). Catalysed by precorrin-2/cobalt-factor-2 C20-methyltransferase: cobI (SANA_15560).
Cobalt-factor III <=> Cobalt-precorrin 4. S-Adenosyl-L-methionine + Cobalt-factor III + Reduced acceptor <=> S-Adenosyl-L-homocysteine + Cobalt-precorrin 4 + Acceptor (R11580, EC 2.1.1.272). Catalysed by precorrin-3B C17-methyltransferase / cobalt-factor III methyltransferase: cobJ (SANA_15590).
Cobalt-precorrin 4 <=> Cobalt-precorrin 5A. Cobalt-precorrin 4 + S-Adenosyl-L-methionine <=> Cobalt-precorrin 5A + S-Adenosyl-L-homocysteine (R05810, EC 2.1.1.271). Catalysed by precorrin-4/cobalt-precorrin-4 C11-methyltransferase: cobM (SANA_15570).
Cobalt-precorrin 5A <=> Cobalt-precorrin 5B. Cobalt-precorrin 5A + H2O <=> Cobalt-precorrin 5B + Acetaldehyde (R07772, EC 3.7.1.12). Catalysed by cobalt-precorrin 5A hydrolase: cbiG (SANA_15580).
Cobalt-precorrin 5B <=> Cobalt-precorrin 6. Cobalt-precorrin 5B + S-Adenosyl-L-methionine <=> Cobalt-precorrin 6 + S-Adenosyl-L-homocysteine (R07773, EC 2.1.1.195). Catalysed by cobalt-precorrin-5B (C1)-methyltransferase: cbiD (SANA_15530).
Cobalt-precorrin 7 <=> Cobalt-precorrin 8. Cobalt-precorrin 7 + S-Adenosyl-L-methionine <=> Cobalt-precorrin 8 + S-Adenosyl-L-homocysteine (R07775, EC 2.1.1.289). Catalysed by cobalt-precorrin-7 (C5)-methyltransferase: cbiE (SANA_15540).
Precorrin 2 <=> Precorrin 3A. S-Adenosyl-L-methionine + Precorrin 2 <=> S-Adenosyl-L-homocysteine + Precorrin 3A + H+ (R03948, EC 2.1.1.130). Catalysed by precorrin-2/cobalt-factor-2 C20-methyltransferase: cobI.
Precorrin 3B <=> Precorrin 4. S-Adenosyl-L-methionine + Precorrin 3B <=> S-Adenosyl-L-homocysteine + Precorrin 4 (R05180, EC 2.1.1.131). Catalysed by precorrin-3B C17-methyltransferase / cobalt-factor III methyltransferase: cobJ.
Precorrin 4 <=> Precorrin 5. S-Adenosyl-L-methionine + Precorrin 4 <=> S-Adenosyl-L-homocysteine + Precorrin 5 (R05181, EC 2.1.1.133). Catalysed by precorrin-4/cobalt-precorrin-4 C11-methyltransferase: cobM.
Glycine <=> L-Serine. 5,10-Methylenetetrahydrofolate + Glycine + H2O <=> Tetrahydrofolate + L-Serine (R00945, EC 2.1.2.1). Catalysed by glycine hydroxymethyltransferase: SANA_18250.
D-Glycerate <=> 2-Phospho-D-glycerate. D-Glycerate + ATP <=> 2-Phospho-D-glycerate + ADP (R08572, EC 2.7.1.165). Catalysed by glycerate 2-kinase: SANA_20800.
L-Glutamate <=> L-Glutamyl-tRNA(Glu). tRNA(Glu) + L-Glutamate + ATP <=> L-Glutamyl-tRNA(Glu) + Diphosphate + AMP (R05578, EC 6.1.1.17, 6.1.1.24). Catalysed by glutamyl-tRNA synthetase: gluQRS (SANA_08000); nondiscriminating glutamyl-tRNA synthetase: gltX (SANA_23850).
GTP <=> 2,5-Diamino-6-(5-phospho-D-ribosylamino)pyrimidin-4(3H)-one. GTP + 4 H2O <=> Formate + 2,5-Diamino-6-(5-phospho-D-ribosylamino)pyrimidin-4(3H)-one + 2 Orthophosphate (R00425, EC 3.5.4.25). Catalysed by 3,4-dihydroxy 2-butanone 4-phosphate synthase / GTP cyclohydrolase II: SANA_04490.
2,5-Diamino-6-(5-phospho-D-ribosylamino)pyrimidin-4(3H)-one <=> 5-Amino-6-(5'-phosphoribosylamino)uracil. 2,5-Diamino-6-(5-phospho-D-ribosylamino)pyrimidin-4(3H)-one + H2O <=> 5-Amino-6-(5'-phosphoribosylamino)uracil + Ammonia (R03459, EC 3.5.4.26). Catalysed by diaminohydroxyphosphoribosylaminopyrimidine deaminase / 5-amino-6-(5-phosphoribosylamino)uracil reductase: ribD (SANA_04470).
5-Amino-6-(5'-phosphoribosylamino)uracil <=> 5-Amino-6-(5'-phospho-D-ribitylamino)uracil. 5-Amino-6-(5'-phospho-D-ribitylamino)uracil + NADP+ <=> 5-Amino-6-(5'-phosphoribosylamino)uracil + NADPH + H+ (R03458, EC 1.1.1.193). Catalysed by diaminohydroxyphosphoribosylaminopyrimidine deaminase / 5-amino-6-(5-phosphoribosylamino)uracil reductase: ribD.
D-Ribulose 5-phosphate <=> L-3,4-Dihydroxybutan-2-one 4-phosphate. D-Ribulose 5-phosphate <=> L-3,4-Dihydroxybutan-2-one 4-phosphate + Formate (R07281, EC 4.1.99.12). Catalysed by 3,4-dihydroxy 2-butanone 4-phosphate synthase / GTP cyclohydrolase II: SANA_04490.
5-Amino-6-(1-D-ribitylamino)uracil + L-3,4-Dihydroxybutan-2-one 4-phosphate <=> 6,7-Dimethyl-8-(D-ribityl)lumazine. 5-Amino-6-(1-D-ribitylamino)uracil + L-3,4-Dihydroxybutan-2-one 4-phosphate <=> 6,7-Dimethyl-8-(D-ribityl)lumazine + 2 H2O + Orthophosphate (R04457, EC 2.5.1.78). Catalysed by 6,7-dimethyl-8-ribityllumazine synthase: ribE (SANA_04500).
Adenylyl-[sulfur-carrier protein] <=> Thiocarboxy-[sulfur-carrier protein]. [Enzyme]-S-sulfanylcysteine + Adenylyl-[sulfur-carrier protein] + Reduced acceptor <=> AMP + Thiocarboxy-[sulfur-carrier protein] + [Enzyme]-cysteine + Acceptor (R07461, EC 2.8.1.4). Catalysed by tRNA uracil 4-sulfurtransferase: thiI (SANA_18570).
L-Tyrosine <=> Iminoglycine. L-Tyrosine + S-Adenosyl-L-methionine + Reduced acceptor <=> Iminoglycine + 4-Cresol + 5'-Deoxyadenosine + L-Methionine + Acceptor (R10246, EC 4.1.99.19). Catalysed by 2-iminoacetate synthase: hydG (SANA_05530).
4-Amino-5-hydroxymethyl-2-methylpyrimidine diphosphate + 2-(2-Carboxy-4-methylthiazol-5-yl)ethyl phosphate <=> Thiamin monophosphate. 4-Amino-5-hydroxymethyl-2-methylpyrimidine diphosphate + 2-(2-Carboxy-4-methylthiazol-5-yl)ethyl phosphate <=> Thiamin monophosphate + Diphosphate + CO2 (R10712, EC 2.5.1.3). Catalysed by hydroxymethylpyrimidine kinase / phosphomethylpyrimidine kinase / thiamine-phosphate diphosphorylase: thiD.
4-Hydroxybenzoate + all-trans-Polyprenyl diphosphate <=> 4-Hydroxy-3-polyprenylbenzoate. all-trans-Polyprenyl diphosphate + 4-Hydroxybenzoate <=> 4-Hydroxy-3-polyprenylbenzoate + Diphosphate (R05000, EC 2.5.1.39). Catalysed by 4-hydroxybenzoate polyprenyltransferase: ubiA (SANA_08870).
D-Xylulose <=> D-Xylulose 5-phosphate. ATP + D-Xylulose <=> ADP + D-Xylulose 5-phosphate (R01639, EC 2.7.1.17). Catalysed by xylulokinase: xylB_1 (SANA_07030), xylB_2 (SANA_21030), SANA_29960.
Oxaloacetate <=> L-Aspartate. L-Aspartate + 2-Oxoglutarate <=> Oxaloacetate + L-Glutamate (R00355, EC 2.6.1.1). Catalysed by aspartate aminotransferase: SANA_17510.
Anthraniloyl-CoA <=> 2-Methylquinolin-4-ol. Anthraniloyl-CoA + 2 Malonyl-CoA <=> 2-Methylquinolin-4-ol + 3 CO2 + 3 CoA (R12049, EC 2.3.1.-). Catalysed by acyl carrier protein: acpP (SANA_16860).
Pantetheine 4'-phosphate <=> Dephospho-CoA. ATP + Pantetheine 4'-phosphate <=> Diphosphate + Dephospho-CoA (R03035, EC 2.7.7.3). Catalysed by pantetheine-phosphate adenylyltransferase: coaD (SANA_16790).
5,10-Methylenetetrahydrofolate <=> 5-Methyltetrahydrofolate. 5-Methyltetrahydrofolate + NAD+ <=> 5,10-Methylenetetrahydrofolate + NADH + H+ (R07168, EC 1.5.1.54). Catalysed by methylenetetrahydrofolate reductase (NADH): metF (SANA_19800).
Phosphoenolpyruvate <=> 3-Phosphonopyruvate (R00661, EC 5.4.2.9). Catalysed by phosphoenolpyruvate phosphomutase / 2-hydroxyethylphosphonate cytidylyltransferase: SANA_03790.
2-Hydroxyethylphosphonate <=> Cytidine 5'-{[hydroxy(2-hydroxyethyl)phosphonoyl]phosphate}. 2-Hydroxyethylphosphonate + CTP <=> Cytidine 5'-{[hydroxy(2-hydroxyethyl)phosphonoyl]phosphate} + Diphosphate (R12498, EC 2.7.7.104). Catalysed by phosphoenolpyruvate phosphomutase / 2-hydroxyethylphosphonate cytidylyltransferase: SANA_03790.
Thiamin monophosphate <=> Thiamine. Thiamin monophosphate + H2O <=> Thiamine + Orthophosphate (R02135, EC 3.1.3.100). Catalysed by ribosome biogenesis GTPase / thiamine phosphate phosphatase: rsgA_1 (SANA_01440), rsgA_2 (SANA_17990).
Carbamoyl phosphate <=> N-Carbamoyl-L-aspartate. Carbamoyl phosphate + L-Aspartate <=> Orthophosphate + N-Carbamoyl-L-aspartate (R01397, EC 2.1.3.2). Catalysed by aspartate carbamoyltransferase catalytic subunit: pyrB (SANA_32510).
N-Carbamoyl-L-aspartate <=> (S)-Dihydroorotate. (S)-Dihydroorotate + H2O <=> N-Carbamoyl-L-aspartate (R01993, EC 3.5.2.3). Catalysed by dihydroorotase: SANA_26510.
Orotate + 5-Phospho-alpha-D-ribose 1-diphosphate <=> Orotidine 5'-phosphate. Orotidine 5'-phosphate + Diphosphate <=> Orotate + 5-Phospho-alpha-D-ribose 1-diphosphate (R01870, EC 2.4.2.10). Catalysed by orotate phosphoribosyltransferase: pyrE (SANA_32450).
Orotidine 5'-phosphate <=> UMP. Orotidine 5'-phosphate <=> UMP + CO2 (R00965, EC 4.1.1.23). Catalysed by orotidine-5'-phosphate decarboxylase: pyrF (SANA_32480).
L-Threonine <=> 2-Oxobutanoate. L-Threonine <=> 2-Oxobutanoate + Ammonia (R00996, EC 4.3.1.19). Catalysed by threonine dehydratase: ilvA (SANA_10090).
dTDP <=> dTTP. ATP + dTDP <=> ADP + dTTP (R02093, EC 2.7.4.6). Catalysed by nucleoside-diphosphate kinase: ndk.
L-Tyrosine <=> 3-(4-Hydroxyphenyl)pyruvate. L-Tyrosine + 2-Oxoglutarate <=> 3-(4-Hydroxyphenyl)pyruvate + L-Glutamate (R00734, EC 2.6.1.1, 2.6.1.9). Catalysed by aspartate aminotransferase: SANA_17510; histidinol-phosphate aminotransferase: hisC.
Propanoyl-CoA <=> Propenoyl-CoA. Electron-transferring flavoprotein + Propanoyl-CoA <=> Reduced electron-transferring flavoprotein + Propenoyl-CoA (R04432, EC 1.3.8.1). Catalysed by butyryl-CoA dehydrogenase: SANA_28300.
Dephospho-CoA <=> CoA. ATP + Dephospho-CoA <=> ADP + CoA (R00130, EC 2.7.1.24). Catalysed by dephospho-CoA kinase: coaE (SANA_12350).
Ascorbate <=> L-Ascorbate 6-phosphate. Protein N(pi)-phospho-L-histidine + Ascorbate <=> Protein histidine + L-Ascorbate 6-phosphate (R07671, EC 2.7.1.194). Catalysed by ascorbate PTS system EIIC component: SANA_06690.
GTP <=> (8S)-3',8-Cyclo-7,8-dihydroguanosine 5'-triphosphate. GTP + S-Adenosyl-L-methionine + Reduced acceptor <=> (8S)-3',8-Cyclo-7,8-dihydroguanosine 5'-triphosphate + 5'-Deoxyadenosine + L-Methionine + Acceptor (R09394, EC 4.1.99.22). Catalysed by GTP 3',8-cyclase: moaA (SANA_14960).
(8S)-3',8-Cyclo-7,8-dihydroguanosine 5'-triphosphate <=> Precursor Z. (8S)-3',8-Cyclo-7,8-dihydroguanosine 5'-triphosphate + H2O <=> Precursor Z + Diphosphate (R11372, EC 4.6.1.17). Catalysed by cyclic pyranopterin monophosphate synthase: moaC (SANA_14970).
L-Serine <=> Pyruvate. L-Serine <=> Pyruvate + Ammonia (R00220, EC 4.3.1.17, 4.3.1.19). Catalysed by L-serine dehydratase: sdaAB (SANA_15860), sdaAA (SANA_15870), SANA_25790; threonine dehydratase: ilvA.
8-Amino-7-(carboxyamino)nonanoate <=> Dethiobiotin. 8-Amino-7-(carboxyamino)nonanoate + ATP <=> Dethiobiotin + ADP + Orthophosphate (R12934, EC 6.3.3.3). Catalysed by dethiobiotin synthetase: bioD.
Sulfate <=> Adenylyl sulfate. ATP + Sulfate <=> Diphosphate + Adenylyl sulfate (R00529, EC 2.7.7.4). Catalysed by bifunctional enzyme CysN/CysC: cysN (SANA_28460); sulfate adenylyltransferase subunit 2: cysD (SANA_28470).
Adenylyl sulfate <=> 3'-Phosphoadenylyl sulfate. ATP + Adenylyl sulfate <=> ADP + 3'-Phosphoadenylyl sulfate (R00509, EC 2.7.1.25). Catalysed by bifunctional enzyme CysN/CysC: cysN.
(R)-2-Methylmalate <=> 2-Methylmaleate. (R)-2-Methylmalate <=> 2-Methylmaleate + H2O (R03896, EC 4.2.1.35). Catalysed by 3-isopropylmalate/(R)-2-methylmalate dehydratase small subunit: leuD (SANA_10120).
2-Methylmaleate <=> D-erythro-3-Methylmalate. 2-Methylmaleate + H2O <=> D-erythro-3-Methylmalate (R03898, EC 4.2.1.35). Catalysed by 3-isopropylmalate/(R)-2-methylmalate dehydratase small subunit: leuD.
D-erythro-3-Methylmalate <=> 2-Oxobutanoate. 2-Oxobutanoate + CO2 + NADH + H+ <=> D-erythro-3-Methylmalate + NAD+ (R00994, EC 1.1.1.85). Catalysed by 3-isopropylmalate dehydrogenase: leuB (SANA_10130).
(S)-1-Pyrroline-5-carboxylate <=> L-Proline. L-Proline + NAD+ <=> (S)-1-Pyrroline-5-carboxylate + NADH + H+ (R01248, EC 1.5.1.2). Catalysed by pyrroline-5-carboxylate reductase: proC.
dTDP-4-oxo-6-deoxy-D-glucose <=> dTDP-4-amino-4,6-dideoxy-D-galactose. dTDP-4-amino-4,6-dideoxy-D-galactose + 2-Oxoglutarate <=> dTDP-4-oxo-6-deoxy-D-glucose + L-Glutamate (R04438, EC 2.6.1.59). Catalysed by dTDP-4-amino-4,6-dideoxygalactose transaminase: rffA (SANA_32060).
Phenylpyruvate <=> L-Phenylalanine. L-Phenylalanine + 2-Oxoglutarate <=> Phenylpyruvate + L-Glutamate (R00694, EC 2.6.1.1, 2.6.1.9). Catalysed by aspartate aminotransferase: SANA_17510; histidinol-phosphate aminotransferase: hisC.
alpha-D-Glucose 6-phosphate <=> D-Glucose 1-phosphate. D-Glucose 1-phosphate <=> alpha-D-Glucose 6-phosphate (R00959, EC 5.4.2.2). Catalysed by phosphoglucomutase: SANA_11430.
alpha-Isopropylmalate <=> 2-Isopropylmaleate + H2O (R03968, EC 4.2.1.33). Catalysed by 3-isopropylmalate/(R)-2-methylmalate dehydratase small subunit: leuD.
(2R,3S)-3-Isopropylmalate <=> 2-Isopropylmaleate + H2O (R04001, EC 4.2.1.33). Catalysed by 3-isopropylmalate/(R)-2-methylmalate dehydratase small subunit: leuD.
(2R,3S)-3-Isopropylmalate <=> (2S)-2-Isopropyl-3-oxosuccinate. (2R,3S)-3-Isopropylmalate + NAD+ <=> (2S)-2-Isopropyl-3-oxosuccinate + NADH + H+ (R04426, EC 1.1.1.85). Catalysed by 3-isopropylmalate dehydrogenase: leuB.
UDP-N-acetyl-alpha-D-glucosamine <=> UDP-N-acetyl-D-mannosamine (R00420, EC 5.1.3.14). Catalysed by UDP-N-acetylglucosamine 2-epimerase (non-hydrolysing): wecB (SANA_30760).
Ubiquinone + NADH + H+ => Ubiquinol + NAD+. Ubiquinone + NADH + H+ + 4 H+ <=> Ubiquinol + NAD+ + 4 H+ (R11945, EC 7.1.1.2). Catalysed by NADH-quinone oxidoreductase subunit E: nuoE (SANA_15090); NADH-quinone oxidoreductase subunit G: SANA_22110.
2-Oxoadipate <=> Glutaryl-CoA. 2-Oxoadipate + CoA + NAD+ <=> Glutaryl-CoA + CO2 + NADH + H+ (R01933, EC 1.2.1.-). Catalysed by dihydrolipoyl dehydrogenase: lpdA_1, lpdA_2, lpdA_3, lpdA_4.
Malonyl-[acyl-carrier protein] + Hexadecanoyl-[acp] <=> 3-Oxostearoyl-[acp]. Hexadecanoyl-[acp] + Malonyl-[acyl-carrier protein] <=> 3-Oxostearoyl-[acp] + Acyl-carrier protein + CO2 (R07762, EC 2.3.1.179). Catalysed by 3-oxoacyl-[acyl-carrier-protein] synthase II: fabF.
3-Oxostearoyl-[acp] <=> (3R)-3-Hydroxyoctadecanoyl-[acyl-carrier protein]. 3-Oxostearoyl-[acp] + NADPH + H+ <=> (3R)-3-Hydroxyoctadecanoyl-[acyl-carrier protein] + NADP+ (R07763, EC 1.1.1.100). Catalysed by 3-oxoacyl-[acyl-carrier protein] reductase: SANA_21060, fabG_1, fabG_2.
